Terpenoid backbone biosynthesis in Escherichia coli DEC2E
Subsystem of AGORA2 Escherichia coli DEC2E, a genome-scale metabolic model of Escherichia coli DEC2E, version 2.01. It holds 20 reactions and 17 genes.

1. 1-deoxy-D-xylulose 5-phosphate synthase, EC 4.1.3.37
   Glyceraldehyde 3-phosphate + H+ + Pyruvate => CO2 + 1-deoxy-D-xylulose 5-phosphate  (cytosol)
   Genes: 868142.3.452.peg

2. 1-deoxy-D-xylulose reductoisomerase, reversible, EC 1.1.1.267
   1-deoxy-D-xylulose 5-phosphate + H+ + NADPH <=> 2-C-methyl-D-erythritol 4-phosphate + NADP+  (cytosol)
   Genes: BD19_RS22725 or WP_000811915.1

3. 2-C-methyl-D-erythritol 4-phosphate cytidylyltransferase, EC 2.7.7.60
   2-C-methyl-D-erythritol 4-phosphate + CTP + H+ => 4-(cytidine 5-diphospho)-2-C-methyl-D-erythritol + Diphosphate  (cytosol)
   Genes: BD19_RS09525 or WP_000246147.1

4. 4-(cytidine 5-diphospho)-2-C-methyl-D-erythritol kinase, EC 2.7.1.148
   4-(cytidine 5-diphospho)-2-C-methyl-D-erythritol + ATP => 2-phospho-4-(cytidine 5-diphospho)-2-C-methyl-D-erythritol + ADP + H+  (cytosol)
   Genes: BD19_RS17595

5. 2-C-methyl-D-erythritol 2,4-cyclodiphosphate synthase, EC 4.6.1.12
   2-phospho-4-(cytidine 5-diphospho)-2-C-methyl-D-erythritol => 2-C-methyl-D-erythritol 2,4-cyclodiphosphate + CMP  (cytosol)
   Genes: WP_001219237.1 or BD19_RS09530

6. 2C-methyl-D-erythritol 2,4 cyclodiphosphate dehydratase, EC 1.17.7.1
   2-C-methyl-D-erythritol 2,4-cyclodiphosphate + NADH => 1-hydroxy-2-methyl-2-(E)-butenyl 4-diphosphate + H2O + NAD+  (cytosol)
   Genes: BD19_RS10640

7. 1-hydroxy-2-methyl-2-(E)-butenyl 4-diphosphate reductase (dmpp), EC 1.17.1.2
   1-hydroxy-2-methyl-2-(E)-butenyl 4-diphosphate + H+ + NADH => Dimethylallyl diphosphate + H2O + NAD+  (cytosol)
   Genes: BD19_RS23435 or WP_001166403.1

8. Dimethylallyl-diphosphate:aspulvinone-E dimethylallyltransferase
   Aspulvinone E + 2 Dimethylallyl diphosphate <=> Aspulvinone H + 2 Diphosphate  (cytosol)
   Genes: BD19_RS02285

9. 4-hydroxy-3-methylbut-2-enyl diphosphate reductase (NADP), reversible, EC 1.17.1.2
   1-hydroxy-2-methyl-2-(E)-butenyl 4-diphosphate + H+ + NADPH <=> Dimethylallyl diphosphate + H2O + NADP+  (cytosol)
   Genes: WP_001166403.1 or BD19_RS23435

10. dimethylallyl-diphosphate:leachianone-G 2-dimethylallyltransferase
   Dimethylallyl diphosphate + Leachianone G <=> Diphosphate + Sophoraflavanone G  (cytosol)
   Genes: BD19_RS01240

11. dimethylallyl-diphosphate:naringenin 8-dimethylallyltransferase
   Dimethylallyl diphosphate + Naringenin <=> Flavaprenin + Diphosphate  (cytosol)
   Genes: WP_001305044.1 or BD19_RS02925

12. 1-hydroxy-2-methyl-2-(E)-butenyl 4-diphosphate reductase (ipdp), EC 1.17.1.2
   1-hydroxy-2-methyl-2-(E)-butenyl 4-diphosphate + H+ + NADH => H2O + Isopentenyl diphosphate + NAD+  (cytosol)
   Genes: BD19_RS23435 or WP_001166403.1

13. geranylgeranyltranstransferase, EC 2.5.1.81
   2-trans,6-trans,10-trans-geranylgeranyl diphosphate(3-) + Isopentenyl diphosphate => all-trans-Pentaprenyl diphosphate + Diphosphate  (cytosol)
   Genes: BD19_RS06885

14. trans-pentaprenyltranstransferase, EC 2.5.1.90
   Isopentenyl diphosphate + all-trans-Pentaprenyl diphosphate => all-trans-Hexaprenyl diphosphate + Diphosphate  (cytosol)
   Genes: BD19_RS06885

15. trans-hexaprenyltranstransferase, EC 2.5.1.30
   all-trans-Hexaprenyl diphosphate + Isopentenyl diphosphate => all-trans-Heptaprenyl diphosphate + Diphosphate  (cytosol)
   Genes: BD19_RS06885

16. all-trans-Heptaprenyltransferase, EC 2.5.1.90
   all-trans-Heptaprenyl diphosphate + Isopentenyl diphosphate => all-trans-Octaprenyl diphosphate + Diphosphate  (cytosol)
   Genes: BD19_RS06885

17. prenyl transferase, EC 2.5.1.30
   Farnesyl diphosphate + 4 Isopentenyl diphosphate => all-trans-Heptaprenyl diphosphate + 4 Diphosphate  (cytosol)

18. isopentenyl-diphosphateNAD(P)+ oxidoreductase, EC 1.17.1.2
   1-hydroxy-2-methyl-2-(E)-butenyl 4-diphosphate + H+ + NADPH => H2O + Isopentenyl diphosphate + NADP+  (cytosol)
   Genes: WP_001166403.1 or BD19_RS23435

19. S-prenyl-L-cysteine:oxygen oxidoreductase
   H2O + O2 + Prenyl-L-cysteine => L-cysteine + Hydrogen peroxide + Prenal  (cytosol)
   Genes: WP_001295196.1

20. solanesyl-diphosphate:4-hydroxybenzoate nonaprenyltransferase
   4-hydroxybenzoate + all-trans-Nonaprenyl diphosphate; solanesyl diphosphate <=> Nonaprenyl-4-hydroxybenzoate + Diphosphate  (cytosol)
   Genes: BD19_RS02285